One subsystem of SRR9206441.asm1 (Gibbons-Lab/2021_microbiome_course_data), a genome-scale metabolic model of an organism or community that the file does not name: 7 reactions and 4 genes.
The model file names no subsystems; reactions are grouped by the subsystem or pathway that their identifiers have in BiGG, VMH, KEGG or MetaCyc, so a group may be only a fragment of its pathway.

1. Fatty acid  CoA ligase  hexadecanoate, EC 6.2.1.3
   ATP + CoA + Hexadecanoate (n-C16:0) -> AMP + Palmitoyl-CoA (n-C16:0CoA) + Diphosphate  (cytosol)
   Genes: k141_1666_2 or k141_618_6 or k141_709_3 or k141_8_4
   Rhea 30751, 30752; KEGG R01280; MetaNetX MNXR99153

2. Fatty acid  CoA ligase  hexadecenoate
   ATP + CoA + Hexadecenoate (n-C16:1) -> AMP + Hexadecenoyl-CoA (n-C16:1CoA) + Diphosphate  (cytosol)
   Genes: k141_1666_2 or k141_618_6 or k141_709_3 or k141_8_4
   MetaNetX MNXR99156

3. Fatty acid  CoA ligase  octadecanoate, EC 6.2.1.3
   ATP + CoA + Octadecanoate (n-C18:0) -> AMP + Diphosphate + Stearoyl-CoA (n-C18:0CoA)  (cytosol)
   Genes: k141_1666_2 or k141_618_6 or k141_709_3 or k141_8_4
   Rhea 33615, 33616; MetaNetX MNXR99164

4. Fatty acid  CoA ligase  octadecenoate
   ATP + CoA + Octadecenoate (n-C18:1) -> AMP + Octadecenoyl-CoA (n-C18:1CoA) + Diphosphate  (cytosol)
   Genes: k141_1666_2 or k141_618_6 or k141_709_3 or k141_8_4
   MetaNetX MNXR99168

5. Fatty-acid--CoA ligase
   ATP + CoA + Vaccenic acid -> AMP + Diphosphate + Vaccenyl coenzyme A  (cytosol)
   Genes: k141_1666_2 or k141_618_6 or k141_709_3
   MetaNetX MNXR99170

6. Linoleic acid:CoA ligase (AMP-forming), EC 6.2.1.3
   ATP + CoA + Linoleic acid (all cis C18:2) n-6 -> AMP + Linoleic coenzyme A + Diphosphate  (cytosol)
   Genes: k141_1666_2 or k141_618_6 or k141_709_3 or k141_8_4
   Rhea 33651, 33652; MetaNetX MNXR99175

7. Fatty-acid--CoA ligase (octanoate), EC 6.2.1.3
   ATP + CoA + Octanoate (n-C8:0) -> AMP + Octanoyl-CoA (n-C8:0CoA) + Diphosphate  (cytosol)
   Genes: k141_1666_2 or k141_618_6 or k141_709_3 or k141_8_4
   Rhea 33631, 33632; MetaNetX MNXR99205

Subsystem: Fatty acid activation